Lysine metabolism in an organism or community that the file does not name
Subsystem of TannulataAnkara (maureencarey/paradigm), a genome-scale metabolic model of an organism or community that the file does not name. It holds 5 reactions and 3 genes.
The model file names no subsystems; reactions are grouped by the subsystem or pathway that their identifiers have in BiGG, VMH, KEGG or MetaCyc, so a group may be only a fragment of its pathway.

reaction | equation | compartment | EC | gene rule | PMID
DLYSPYRAT: D Lysinepyruvate aminotransferase | D-Lysine + Pyruvate -> 6-Amino-2-oxohexanoate + D-Alanine | cytosol | - | TA12970-t26_1-p1 | -
GLCOAS: Glutaryl-CoA synthetase | ATP + CoA + Glutarate -> ADP + Glutaryl-CoA mitochondria + Phosphate | cytosol | 6.2.1.6 | TA10625-t26_1-p1 | -
OXOADLR: 2 Oxoadipatelipoamde 2 oxidoreductase decarboxylating and acceptor succinylating | 2 Oxoadipate + H+ + Lipoamide -> S-Glutaryldihydrolipoamide + CO2 | cytosol | 1.2.4.2 | TA19690-t26_1-p1 | -
AATA: 2 aminoadipate transaminase | 2 Oxoadipate + L-Glutamate -> L 2 Aminoadipate + 2-Oxoglutarate | cytosol | 2.6.1.39 | - | -
DLYSOXGAT: D Lysine2 oxoglutarate aminotransferase | 2-Oxoglutarate + D-Lysine -> 6-Amino-2-oxohexanoate + D-Glutamate | cytosol | - | TA12970-t26_1-p1 | -